One subsystem of AGORA2 Mycobacterium abscessus 3A 0930 S, a genome-scale metabolic model of Mycobacterium abscessus 3A 0930 S, version 2.01: 11 reactions and 24 genes.
Reactions are grouped by the subsystem they have in other AGORA2 strains.

1. aldehyde dehydrogenase (aminoacetaldehyde, nad[c]), EC 1.2.1.3
   Aminoacetaldehyde + H2O + NAD+ <=> Glycine + 2 H+ + NADH  (cytoplasm)
   Genes: HJ92_RS11855 or HJ92_RS04850 or HJ92_RS22700 or HJ92_RS02555 or HJ92_RS11290 or HJ92_RS21470 or HJ92_RS03150 or HJ92_RS23410

2. 2-Oxogluterate synthase, EC 1.2.4.2, 1.8.1.4, 2.3.1.61
   CO2 + NADH + Succinyl-CoA => 2-Oxoglutarate + CoA + NAD+  (cytoplasm)
   Genes: HJ92_RS20635 or HJ92_RS20635

3. alcohol dehydrogenase (glycerol), EC 1.1.1.1
   D-Glyceraldehyde + H+ + NADH <=> Glycerol + NAD+  (cytoplasm)
   Genes: HJ92_RS03605 or HJ92_RS03690 or HJ92_RS02770 or HJ92_RS17220 or HJ92_RS17415 or HJ92_RS08735 or HJ92_RS22650

4. Dihydroxyacetone phosphotransferase, EC 2.7.1.121
   glycerone + Phosphoenolpyruvate => Dihydroxyacetone phosphate + Pyruvate  (cytoplasm)
   Genes: HJ92_RS24855

5. pyruvate oxidase, EC 1.2.2.2
   H2O + Pyruvate + Ubiquinone-8 => Acetate + CO2 + Ubiquinol-8  (cytoplasm)
   Genes: HJ92_RS25155

6. acetate kinase, EC 2.7.2.1
   Acetate + ATP <=> Acetyl phosphate + ADP  (cytoplasm)
   Genes: HJ92_RS04405

7. acylphosphatase (2), EC 3.6.1.7
   Acetyl phosphate + H2O => Acetate + H+ + phosphate  (cytoplasm)
   Genes: HJ92_RS26890

8. phosphotransacetylase, EC 2.3.1.8
   Acetyl-CoA + phosphate <=> Acetyl phosphate + CoA  (cytoplasm)
   Genes: HJ92_RS04400

9. Lactaldehyde Dehydrogenase, EC 1.2.1.22
   H2O + (S)-lactaldehyde + NAD+ => 2 H+ + L-lactate + NADH  (cytoplasm)
   Genes: HJ92_RS07510

10. Hydroxyacylglutathione Hydrolase, EC 3.1.2.6
   H2O + (R)-S-lactoylglutathionate(1-) => Reduced glutathione + H+ + D-lactate  (cytoplasm)
   Genes: HJ92_RS11450

11. Lactoylglutathione Lyase, EC 4.4.1.5
   Reduced glutathione + methylglyoxal => (R)-S-lactoylglutathionate(1-)  (cytoplasm)
   Genes: HJ92_RS13135

Genes: HJ92_RS11855, HJ92_RS04850, HJ92_RS22700, HJ92_RS02555, HJ92_RS11290, HJ92_RS21470, HJ92_RS03150, HJ92_RS23410, HJ92_RS04405, HJ92_RS26890, HJ92_RS20635, HJ92_RS03605, HJ92_RS03690, HJ92_RS02770, HJ92_RS17220, HJ92_RS17415, HJ92_RS08735, HJ92_RS22650, HJ92_RS24855, HJ92_RS11450, HJ92_RS07510, HJ92_RS13135, HJ92_RS25155, HJ92_RS04400

Subsystem: Pyruvate metabolism